One subsystem of 1528099.142 (emmamglass/ProbioticsAndWomensHealth), a genome-scale metabolic model of Lawsonella clevelandensis: 4 reactions and 2 genes.
The model file names no subsystems; reactions are grouped by the subsystem or pathway that their identifiers have in BiGG, VMH, KEGG or MetaCyc, so a group may be only a fragment of its pathway.
The model names genes by KEGG entries, such as rot:FIV09_19525. These are probably homologs, not this organism's own genes.

1. rxn03603, EC 1.14.12.-
   O2 + Toluate + NADPH + H+ -> 4-Methylcyclohexa-3,5-diene-1,2-cis-diol-1-carboxylic acid + NADP  (cytosol)
   Genes: rot:FIV09_19525 or rpln:B1209_13865

2. rxn03728, EC 1.14.12.-
   o-Toluate + NADH + O2 + H+ -> 1,2-Dihydroxy-6-methylcyclohexa-3,5-dienecarboxylate + NAD  (cytosol)
   Genes: rot:FIV09_19525 or rpln:B1209_13865

3. benzoate 1,2-dioxygenase, EC 1.14.12.-
   NADH + O2 + H+ + Toluate -> 4-Methylcyclohexa-3,5-diene-1,2-cis-diol-1-carboxylic acid + NAD  (cytosol)
   Genes: rot:FIV09_19525 or rpln:B1209_13865

4. benzoate 1,2-dioxygenase, EC 1.14.12.-
   m-toluate + NADH + O2 + H+ -> 1,2-Dihydroxy-3-methylcyclohexa-3,5-dienecarboxylate + NAD  (cytosol)
   Genes: rot:FIV09_19525 or rpln:B1209_13865

Genes: rot:FIV09_19525, rpln:B1209_13865

Subsystem: Xylene degradation